ptrich_4.1 (samseaver/Biochem_Informed_Mechanistic_Gradient_Opt): Ubiquinone and other terpenoid-quinone biosynthesis
Organism: an organism or community that the file does not name
14 reactions and 18 genes.
The model file names no subsystems; reactions are grouped by the subsystem or pathway that their identifiers have in BiGG, VMH, KEGG or MetaCyc, so a group may be only a fragment of its pathway.

- NADPH + O2 + H+ + (E)-Cinnamate => H2O + NADP + 4-Coumarate in the cytosol. trans-cinnamate,NADPH:oxygen oxidoreductase (4-hydroxylating) (EC 1.14.13.11), no gene assigned.
- S-Adenosyl-L-methionine + Demethylphylloquinone => S-Adenosyl-homocysteine + H+ + Vitamin K1 in the stroma. rxn04674 (EC 2.1.1.163), encoded by Potri.008G188600.
- 2-Oxoglutarate + L-Tyrosine => L-Glutamate + p-hydroxyphenylpyruvate in the stroma. L-Tyrosine:2-oxoglutarate aminotransferase (EC 2.6.1.1, 2.6.1.5, 2.6.1.57), encoded by Potri.005G079200 or Potri.006G260200 or Potri.007G088426 or Potri.006G241600 or Potri.018G022200 or Potri.013G113900 or Potri.017G014000 or Potri.017G014200 or Potri.007G137950 or Potri.017G013800 or Potri.017G013900 or Potri.017G014100.
- L-Glutamate + p-hydroxyphenylpyruvate => 2-Oxoglutarate + L-Tyrosine in the stroma. L-Tyrosine:2-oxoglutarate aminotransferase (EC 2.6.1.1, 2.6.1.5, 2.6.1.57), no gene assigned.
- 2-Oxoglutarate + H+ + Isochorismate => CO2 + 2-Succinyl-5-enolpyruvyl-6-hydroxy-3-cyclohexene-1-carboxylate in the stroma. 2-succinyl-5-enolpyruvyl-6-hydroxy-3-cyclohexene-1-carboxylate (EC 2.2.1.9), no gene assigned.
- 2-Succinyl-5-enolpyruvyl-6-hydroxy-3-cyclohexene-1-carboxylate => Pyruvate + SHCHC in the stroma. 2-succinyl-6-hydroxy-2,4-cyclohexadiene-1-carboxylate synthase (EC 4.2.99.20), no gene assigned.
- SHCHC => H2O + Succinylbenzoate in the stroma. O-succinylbenzoate-CoA synthase (EC 4.2.1.113), no gene assigned.
- O2 + p-hydroxyphenylpyruvate => CO2 + Homogentisate in the stroma. 4-Hydroxyphenylpyruvate:oxygen oxidoreductase (EC 1.13.11.27), encoded by Potri.002G057400 or Potri.005G205200.
- Homogentisate + Solanesyl diphosphate => CO2 + PPi + 2-Methyl-6-solanyl-1,4-benzoquinol in the stroma. all-trans-nonaprenyl-diphosphate:homogentisate nonaprenyltransferase(decarboxylating) (EC 2.5.1.-, 2.5.1.117), encoded by Potri.006G197602.
- Chorismate => Isochorismate in the stroma. Chorismate hydroxymutase (EC 5.4.4.2, 5.4.99.6), encoded by Potri.012G070000.
- Isochorismate => Chorismate in the stroma. Chorismate hydroxymutase (EC 5.4.4.2, 5.4.99.6), no gene assigned.
- H2O + 1,4-Dihydroxy-2-naphthoyl-CoA => CoA + H+ + 1-4-Dihydroxy-2-naphthoate in the stroma. rxn05023 (EC 3.1.2.28), no gene assigned.
- H+ + Succinylbenzoyl-CoA => H2O + 1,4-Dihydroxy-2-naphthoyl-CoA in the stroma. rxn05024 (EC 4.1.3.36), encoded by Potri.001G329900.
- H2O + 1,4-Dihydroxy-2-naphthoyl-CoA => H+ + Succinylbenzoyl-CoA in the stroma. rxn05024 (EC 4.1.3.36), no gene assigned.

Genes: Potri.005G079200, Potri.006G260200, Potri.007G088426, Potri.006G241600, Potri.018G022200, Potri.013G113900, Potri.017G014000, Potri.017G014200, Potri.007G137950, Potri.017G013800, Potri.017G013900, Potri.017G014100, Potri.012G070000, Potri.002G057400, Potri.005G205200, Potri.008G188600, Potri.001G329900, Potri.006G197602